Arginine and proline metabolism in an organism or community that the file does not name
Subsystem of Mycoplasmoidaceae_MAG_02__testmultiplegenomes_RAST_fbamodel_SEED_model (TheMEMOLab/SalmonMicrobialGenomeAtlas_SMGA), a genome-scale metabolic model of an organism or community that the file does not name. It holds 3 reactions and 6 genes.
The model file names no subsystems; reactions are grouped by the subsystem or pathway that their identifiers have in BiGG, VMH, KEGG or MetaCyc, so a group may be only a fragment of its pathway.

- L-Glutamate5-semialdehyde -> H2O + H+ + 1-Pyrroline-5-carboxylate in the cytosol_0. L-glutamate 5-semialdehyde dehydratase (spontaneous), encoded by unknown gene.
- H2O + L-Arginine -> NH3 + Citrulline in the cytosol_0. L-Arginine iminohydrolase (EC 3.5.3.6), encoded by Mycoplasmoidaceae_MAG_02__testmultiplegenomes.RAST.CDS.423 or Mycoplasmoidaceae_MAG_02__testmultiplegenomes.RAST.CDS.422 or Mycoplasmoidaceae_MAG_02__testmultiplegenomes.RAST.CDS.421.
- Ornithine + Carbamoylphosphate -> Phosphate + H+ + Citrulline in the cytosol_0. Carbamoyl-phosphate:L-ornithine carbamoyltransferase (EC 2.1.3.3), encoded by Mycoplasmoidaceae_MAG_02__testmultiplegenomes.RAST.CDS.425 or Mycoplasmoidaceae_MAG_02__testmultiplegenomes.RAST.CDS.426 or Mycoplasmoidaceae_MAG_02__testmultiplegenomes.RAST.CDS.424.

Genes: Mycoplasmoidaceae_MAG_02__testmultiplegenomes.RAST.CDS.423, Mycoplasmoidaceae_MAG_02__testmultiplegenomes.RAST.CDS.422, Mycoplasmoidaceae_MAG_02__testmultiplegenomes.RAST.CDS.421, Mycoplasmoidaceae_MAG_02__testmultiplegenomes.RAST.CDS.425, Mycoplasmoidaceae_MAG_02__testmultiplegenomes.RAST.CDS.426, Mycoplasmoidaceae_MAG_02__testmultiplegenomes.RAST.CDS.424